Cardiolipin Biosynthesis CL(10:0/i-13:0/i-14:0/22:0) (SMP0180896, PW182588)

Organism: Homo sapiens
Category: Metabolic

Reactions among these elements
1. Dihydroxyacetone phosphate + NADH => Glycerol 3-phosphate + NAD; enzyme: Glycerol-3-phosphate dehydrogenase [NAD(+)], cytoplasmic (GPD1)
2. Decanoyl-CoA + Glycerol 3-phosphate => Coenzyme A + LysoPA(10:0/0:0); enzyme: Glycerol-3-phosphate acyltransferase (GPAM), glycerol-3-phosphate acyltransferase
3. LysoPA(10:0/0:0) + Isotridecanoyl-CoA => Coenzyme A + PA(10:0/i-13:0); enzyme: 1-Acyl-sn-glycerol-3-phosphate acyltransferase epsilon

Proteins
Glycerol-3-phosphate dehydrogenase [NAD(+)], cytoplasmic (GPD1, P21695); 1-Acyl-sn-glycerol-3-phosphate acyltransferase epsilon (AGPAT5, Q9NUQ2); Phosphatidate cytidylyltransferase 2 (CDS2, O95674); CDP-diacylglycerol--glycerol-3-phosphate 3-phosphatidyltransferase, mitochondrial (PGS1, Q32NB8); Phosphatidylglycerophosphatase and protein-tyrosine phosphatase 1 (PTPMT1, Q8WUK0); Cardiolipin synthase (CRLS1, Q9UJA2); Glycerol-3-phosphate acyltransferase

Genes in the diagram
GPAM

Metabolites
Coenzyme A; Cytidine monophosphate; Cytidine triphosphate; Decanoyl-CoA; Dihydroxyacetone phosphate; Glycerol 3-phosphate; Hydrogen Ion; Isotridecanoyl-CoA; LysoPA(10:0/0:0); NAD; NADH; PA(10:0/i-13:0); PG(16:0/16:0); Phosphate; Pyrophosphate; Water

Summary
Cardiolipin (CL) is an important component of the inner mitochondrial membrane where it constitutes about 20% of the total lipid composition. It is essential for the optimal function of numerous enzymes that are involved in mitochondrial energy metabolism (Wikipedia). Cardiolipin biosynthesis occurs mainly in the mitochondria, but there also exists an alternative synthesis route for CDP-diacylglycerol that takes place in the endoplasmic reticulum. This second route may supplement this pathway. All membrane-localized enzymes are coloured dark green in the image. First, dihydroxyacetone phosphate (or glycerone phosphate) from glycolysis is used by the cytosolic enzyme glycerol-3-phosphate dehydrogenase [NAD(+)] to synthesize sn-glycerol 3-phosphate. Second, the mitochondrial outer membrane enzyme glycerol-3-phosphate acyltransferase esterifies an acyl-group to the sn-1 position of sn-glycerol 3-phosphate to form 1-acyl-sn-glycerol 3-phosphate (lysophosphatidic acid or LPA). Third, the enzyme 1-acyl-sn-glycerol-3-phosphate acyltransferase converts LPA into phosphatidic acid (PA or 1,2-diacyl-sn-glycerol 3-phosphate) by esterifying an acyl-group to the sn-2 position of the glycerol backbone. PA is then transferred to the inner mitochondrial membrane to continue cardiolipin synthesis. Fourth, magnesium-dependent phosphatidate cytidylyltransferase catalyzes the conversion of PA into CDP-diacylglycerol. Fifth, CDP-diacylglycerol--glycerol-3-phosphate 3-phosphatidyltransferase synthesizes phosphatidylglycerophosphate (PGP). Sixth, phosphatidylglycerophosphatase and protein-tyrosine phosphatase dephosphorylates PGP to form phosphatidylglycerol (PG). Last, cardiolipin synthase catalyzes the synthesis of cardiolipin by transferring a phosphatidyl group from a second CDP-diacylglycerol to PG. It requires a divalent metal cation cofactor.

References
PMID 16678169, PMID 21173190, PMID 22409430, PMID 18238778, PMID 16460752, PMID 24549054, PMID 7772607, PMID 14702039, PMID 17974005